Nucleotide sugar metabolism in Streptococcus agalactiae GB00984
Subsystem of AGORA2 Streptococcus agalactiae GB00984, a genome-scale metabolic model of Streptococcus agalactiae GB00984, version 2.01. It holds 4 reactions and 9 genes.

reaction | equation | compartment | EC | gene rule | PMID
DDOGE: CDP-3,6-dideoxy-D-glucose 2-epimerase | CDP-3,6-dideoxy-D-glucose <-> CDP-3,6-dideoxy-D-mannose | cytosol | - | SAG0375_RS120290 or WP_000717640.1 | -
G1PTT: Glucose-1-Phosphate Thymidylyltransferase | dTTP + D-Glucose 1-phosphate + H+ -> dTDP-glucose(2-) + Diphosphate | cytosol | 2.7.7.24 | WP_000676113.1 or SAG0375_RS0111160 | -
TDPGDH: DTDPglucose 4, 6-Dehydratase | dTDP-glucose(2-) -> dTDP-4-dehydro-6-deoxy-alpha-D-glucose(2-) + H2O | cytosol | 4.2.1.46 | SAG0375_RS115775 or SAG0375_RS121420 or WP_000277598.1 | -
R5PPT: ATP:D-ribose-5-phosphate 1-phosphotransferase | ATP + alpha-D-Ribose 5-phosphate <-> ADP + H+ + D-Ribose 1,5-bisphosphate | cytosol | - | SAG0375_RS121240 or QOR44_RS05390 [WP_000068109.1] | -

Genes: SAG0375_RS120290, WP_000717640.1, WP_000676113.1, SAG0375_RS0111160, SAG0375_RS121240, QOR44_RS05390, SAG0375_RS115775, SAG0375_RS121420, WP_000277598.1